Biosynthesis of cofactors - Citrobacter sp. CRE-46 (part 2 of 2)
KEGG pathway cie01240
Organism: Citrobacter sp. CRE-46 (Prokaryotes > Bacteria > Enterobacteria > Citrobacter)
Projected from a reference pathway through KEGG orthologs, so not all of it need apply to this organism.
Only part of this genome's gene assignments is listed here.

Pyridoxal phosphate biosynthesis, erythrose-4P => pyridoxal-P (module M00124, complete in this genome):
Step 7: Pyridoxine phosphate => Pyridoxal phosphate. Pyridoxine phosphate + Oxygen <=> Hydrogen peroxide + Pyridoxal phosphate (R00278, EC 1.4.3.5). Catalysed by pyridoxamine 5'-phosphate oxidase: pdxH (AN232_18595).

De novo pyrimidine biosynthesis, glutamine (+ PRPP) => UMP (module M00051, complete in this genome):
Step 1: L-Glutamine => Carbamoyl phosphate. 2 ATP + L-Glutamine + HCO3- + H2O <=> 2 ADP + Orthophosphate + L-Glutamate + Carbamoyl phosphate (R00575, EC 6.3.5.5). Catalysed by carbamoyl-phosphate synthase large subunit: carB (AN232_00025), AN232_25200; carbamoyl-phosphate synthase small subunit: AN232_00030.
Step 2: Carbamoyl phosphate => N-Carbamoyl-L-aspartate. Carbamoyl phosphate + L-Aspartate <=> Orthophosphate + N-Carbamoyl-L-aspartate (R01397, EC 2.1.3.2). Catalysed by aspartate carbamoyltransferase catalytic subunit: AN232_01060; aspartate carbamoyltransferase regulatory subunit: AN232_01065.
Step 3: N-Carbamoyl-L-aspartate => (S)-Dihydroorotate. (S)-Dihydroorotate + H2O <=> N-Carbamoyl-L-aspartate (R01993, EC 3.5.2.3). Catalysed by dihydroorotase: AN232_01230, AN232_20345.
Step 4: (S)-Dihydroorotate => Orotate. (S)-Dihydroorotate + Quinone <=> Orotate + Hydroquinone (R01868, EC 1.3.5.2). Catalysed by dihydroorotate dehydrogenase: AN232_21710.
Step 5: Orotate + 5-Phospho-alpha-D-ribose 1-diphosphate => Orotidine 5'-phosphate. Orotidine 5'-phosphate + Diphosphate <=> Orotate + 5-Phospho-alpha-D-ribose 1-diphosphate (R01870, EC 2.4.2.10). Catalysed by orotate phosphoribosyltransferase: AN232_05000.
Step 6: Orotidine 5'-phosphate => UMP. Orotidine 5'-phosphate <=> UMP + CO2 (R00965, EC 4.1.1.23). Catalysed by orotidine-5'-phosphate decarboxylase: AN232_16990.

Pyrimidine ribonucleotide biosynthesis, UMP => UDP/UTP,CDP/CTP (module M00052, complete in this genome):
Step 1: UMP <=> UDP. ATP + UMP <=> ADP + UDP (R00158, EC 2.7.4.22). Catalysed by uridylate kinase: AN232_25615.
Step 2: UDP <=> UTP. ATP + UDP <=> ADP + UTP (R00156, EC 2.7.4.6). Catalysed by nucleoside-diphosphate kinase: AN232_11010.
Step 3: UTP => CTP. ATP + UTP + Ammonia <=> ADP + Orthophosphate + CTP (R00571, EC 6.3.4.2). Catalysed by CTP synthase: pyrG (AN232_09520). Alternatively: ATP + UTP + L-Glutamine + H2O <=> ADP + Orthophosphate + CTP + L-Glutamate (R00573, EC 6.3.4.2). Catalysed by CTP synthase: pyrG.
Step 4: CTP <=> CDP. ATP + CDP <=> ADP + CTP (R00570, EC 2.7.4.6). Catalysed by nucleoside-diphosphate kinase: AN232_11010.

NAD biosynthesis, aspartate => quinolinate => NAD (module M00115, complete in this genome):
Step 1: L-Aspartate => Iminoaspartate. L-Aspartate + Oxygen <=> Iminoaspartate + Hydrogen peroxide (R00481, EC 1.4.3.16). Catalysed by L-aspartate oxidase: AN232_10695.
Step 2: Iminoaspartate => Quinolinate. Quinolinate + 2 H2O + Orthophosphate <=> Iminoaspartate + Glycerone phosphate (R04292, EC 2.5.1.72). Catalysed by quinolinate synthase: AN232_22595.
Step 3: Quinolinate => Nicotinate D-ribonucleotide. Nicotinate D-ribonucleotide + Diphosphate + CO2 <=> Quinolinate + 5-Phospho-alpha-D-ribose 1-diphosphate (R03348, EC 2.4.2.19). Catalysed by nicotinate-nucleotide pyrophosphorylase (carboxylating): AN232_25935.
Step 4: Nicotinate D-ribonucleotide => Deamino-NAD+. ATP + Nicotinate D-ribonucleotide <=> Diphosphate + Deamino-NAD+ (R03005, EC 2.7.7.18). Catalysed by nicotinate-nucleotide adenylyltransferase: AN232_23125.
Step 5: Deamino-NAD+ => NAD+. ATP + Deamino-NAD+ + Ammonia <=> AMP + Diphosphate + NAD+ (R00189, EC 6.3.1.5). Catalysed by NAD+ synthase: nadE (AN232_19345).

Pantothenate biosynthesis, valine/L-aspartate => pantothenate (module M00119, complete in this genome):
Step 1: L-Valine <=> 3-Methyl-2-oxobutanoic acid. L-Valine + 2-Oxoglutarate <=> 3-Methyl-2-oxobutanoic acid + L-Glutamate (R01214, EC 2.6.1.42). Catalysed by branched-chain amino acid aminotransferase: AN232_04165.
Step 2: 3-Methyl-2-oxobutanoic acid => 2-Dehydropantoate. 5,10-Methylenetetrahydrofolate + 3-Methyl-2-oxobutanoic acid + H2O <=> Tetrahydrofolate + 2-Dehydropantoate (R01226, EC 2.1.2.11). Catalysed by 3-methyl-2-oxobutanoate hydroxymethyltransferase: panB (AN232_25765).
Step 3: 2-Dehydropantoate => (R)-Pantoate. (R)-Pantoate + NADP+ <=> 2-Dehydropantoate + NADPH + H+ (R02472, EC 1.1.1.169). Catalysed by 2-dehydropantoate 2-reductase: AN232_24215.
Step 4: New starting compound: L-Aspartate => beta-Alanine. L-Aspartate <=> beta-Alanine + CO2 (R00489, EC 4.1.1.11). Catalysed by aspartate 1-decarboxylase: panD (AN232_25775).
Step 5: (R)-Pantoate + beta-Alanine => Pantothenate. ATP + (R)-Pantoate + beta-Alanine <=> AMP + Diphosphate + Pantothenate (R02473, EC 6.3.2.1). Catalysed by pantoate--beta-alanine ligase: AN232_25770.

Coenzyme A biosynthesis, pantothenate => CoA (module M00120, complete in this genome):
Step 1: Pantothenate => D-4'-Phosphopantothenate. ATP + Pantothenate <=> ADP + D-4'-Phosphopantothenate (R03018, EC 2.7.1.33). Catalysed by type I pantothenate kinase: AN232_03075.
Step 2: D-4'-Phosphopantothenate => (R)-4'-Phosphopantothenoyl-L-cysteine. CTP + D-4'-Phosphopantothenate + L-Cysteine <=> CMP + Diphosphate + (R)-4'-Phosphopantothenoyl-L-cysteine (R04231, EC 6.3.2.5). Catalysed by phosphopantothenoylcysteine decarboxylase / phosphopantothenate---cysteine ligase: coaBC (AN232_05020).
Step 3: (R)-4'-Phosphopantothenoyl-L-cysteine => Pantetheine 4'-phosphate. (R)-4'-Phosphopantothenoyl-L-cysteine <=> Pantetheine 4'-phosphate + CO2 (R03269, EC 4.1.1.36). Catalysed by phosphopantothenoylcysteine decarboxylase / phosphopantothenate---cysteine ligase: coaBC.
Step 4: Pantetheine 4'-phosphate => Dephospho-CoA. ATP + Pantetheine 4'-phosphate <=> Diphosphate + Dephospho-CoA (R03035, EC 2.7.7.3). Catalysed by pantetheine-phosphate adenylyltransferase: AN232_05045.
Step 5: Dephospho-CoA => CoA. ATP + Dephospho-CoA <=> ADP + CoA (R00130, EC 2.7.1.24). Catalysed by dephospho-CoA kinase: AN232_25960.

Biotin biosynthesis, pimeloyl-ACP/CoA => biotin (module M00123, complete in this genome):
Step 1: Pimeloyl-[acyl-carrier protein] => 8-Amino-7-oxononanoate. Pimeloyl-[acyl-carrier protein] + L-Alanine <=> 8-Amino-7-oxononanoate + Acyl-carrier protein + CO2 (R10124, EC 2.3.1.47). Catalysed by 8-amino-7-oxononanoate synthase: bioF (AN232_22455).
Step 2: New starting compound: Pimeloyl-CoA => 8-Amino-7-oxononanoate. Pimeloyl-CoA + L-Alanine <=> 8-Amino-7-oxononanoate + CoA + CO2 (R03210, EC 2.3.1.47). Catalysed by 8-amino-7-oxononanoate synthase: bioF.
Step 3: 8-Amino-7-oxononanoate => 7,8-Diaminononanoate. S-Adenosyl-L-methionine + 8-Amino-7-oxononanoate <=> S-Adenosyl-4-methylthio-2-oxobutanoate + 7,8-Diaminononanoate (R03231, EC 2.6.1.62). Catalysed by adenosylmethionine---8-amino-7-oxononanoate aminotransferase: AN232_22465.
Step 4: 7,8-Diaminononanoate => Dethiobiotin. ATP + 7,8-Diaminononanoate + CO2 <=> ADP + Orthophosphate + Dethiobiotin (R03182, EC 6.3.3.3). Catalysed by dethiobiotin synthetase: AN232_18290, AN232_22445.
Step 5: Dethiobiotin => Biotin. Dethiobiotin + Sulfur donor + 2 S-Adenosyl-L-methionine + 2 e- + 2 H+ <=> Biotin + 2 L-Methionine + 2 5'-Deoxyadenosine (R01078, EC 2.8.1.6). Catalysed by biotin synthase: AN232_22460.

Molybdenum cofactor biosynthesis, GTP => molybdenum cofactor (module M00880, complete in this genome):
Step 1: GTP => (8S)-3',8-Cyclo-7,8-dihydroguanosine 5'-triphosphate. GTP + S-Adenosyl-L-methionine + Reduced acceptor <=> (8S)-3',8-Cyclo-7,8-dihydroguanosine 5'-triphosphate + 5'-Deoxyadenosine + L-Methionine + Acceptor (R09394, EC 4.1.99.22). Catalysed by GTP 3',8-cyclase: AN232_22415.
Step 2: (8S)-3',8-Cyclo-7,8-dihydroguanosine 5'-triphosphate => Precursor Z. (8S)-3',8-Cyclo-7,8-dihydroguanosine 5'-triphosphate + H2O <=> Precursor Z + Diphosphate (R11372, EC 4.6.1.17). Catalysed by cyclic pyranopterin monophosphate synthase: moaC (AN232_22405).
Step 3: Precursor Z => Molybdopterin. Precursor Z + 2 Thiocarboxy-[sulfur-carrier protein] <=> Molybdopterin + 2 Sulfur-carrier protein (R09395, EC 2.8.1.12). Catalysed by molybdopterin synthase catalytic subunit: AN232_22395.
Step 4: Molybdopterin => Adenylated molybdopterin. ATP + Molybdopterin <=> Diphosphate + Adenylated molybdopterin (R09726, EC 2.7.7.75). Catalysed by molybdopterin adenylyltransferase: moaB (AN232_22410); molybdopterin adenylyltransferase: AN232_00135.
Step 5: Adenylated molybdopterin => Molybdoenzyme molybdenum cofactor. Adenylated molybdopterin + Molybdate <=> Molybdoenzyme molybdenum cofactor + AMP + H2O (R09735, EC 2.10.1.1). Catalysed by molybdopterin molybdotransferase: AN232_22175.

Adenine ribonucleotide biosynthesis, IMP => ADP,ATP (module M00049, complete in this genome):
Step 1: IMP => N6-(1,2-Dicarboxyethyl)-AMP. GTP + IMP + L-Aspartate <=> GDP + Orthophosphate + N6-(1,2-Dicarboxyethyl)-AMP (R01135, EC 6.3.4.4). Catalysed by adenylosuccinate synthase: purA (AN232_01640).
Step 2: N6-(1,2-Dicarboxyethyl)-AMP => AMP. N6-(1,2-Dicarboxyethyl)-AMP <=> Fumarate + AMP (R01083, EC 4.3.2.2). Catalysed by adenylosuccinate lyase: AN232_19830.
Step 3: AMP => ADP. ATP + AMP <=> 2 ADP (R00127, EC 2.7.4.3). Catalysed by adenylate kinase: AN232_23900.
Step 4: ADP => ATP. ATP + NDP <=> ADP + Nucleoside triphosphate (R00331, EC 2.7.4.6). Catalysed by nucleoside-diphosphate kinase: AN232_11010.

Lipoic acid biosynthesis, plants and bacteria, octanoyl-ACP => dihydrolipoyl-E2/H (module M00881, complete in this genome):
Step 1: Octanoyl-[acp] => [Lipoyl-carrier protein E2]-N6-octanoyl-L-lysine. Octanoyl-[acp] + Lipoyl-carrier protein E2 <=> [Lipoyl-carrier protein E2]-N6-octanoyl-L-lysine + Acyl-carrier protein (R12427, EC 2.3.1.181). Catalysed by lipoyl(octanoyl) transferase: AN232_23175.
Step 2: [Lipoyl-carrier protein E2]-N6-octanoyl-L-lysine => Enzyme N6-(dihydrolipoyl)lysine. [Lipoyl-carrier protein E2]-N6-octanoyl-L-lysine + [Fe-S] cluster scaffold protein carrying a [4Fe-4S]2+ cluster + 2 S-Adenosyl-L-methionine + 2 Reduced [2Fe-2S] ferredoxin + 8 H+ <=> Enzyme N6-(dihydrolipoyl)lysine + [Fe-S] cluster scaffold protein + 2 Hydrogen sulfide + 4 Fe2+ + 2 L-Methionine + 2 5'-Deoxyadenosine + 2 Oxidized [2Fe-2S] ferredoxin (R12423, EC 2.8.1.8). Catalysed by lipoyl synthase: lipA (AN232_23180).
Step 3: From the substrate of step 1: Octanoyl-[acp] => [Glycine cleavage system H]-N6-octanoyl-L-lysine. Octanoyl-[acp] + Glycine cleavage system H <=> [Glycine cleavage system H]-N6-octanoyl-L-lysine + Acyl-carrier protein (R12428, EC 2.3.1.181). Catalysed by lipoyl(octanoyl) transferase: AN232_23175.
Step 4: [Glycine cleavage system H]-N6-octanoyl-L-lysine => Dihydrolipoylprotein. [Glycine cleavage system H]-N6-octanoyl-L-lysine + [Fe-S] cluster scaffold protein carrying a [4Fe-4S]2+ cluster + 2 S-Adenosyl-L-methionine + 2 Reduced [2Fe-2S] ferredoxin + 8 H+ <=> Dihydrolipoylprotein + [Fe-S] cluster scaffold protein + 2 Hydrogen sulfide + 4 Fe2+ + 2 L-Methionine + 2 5'-Deoxyadenosine + 2 Oxidized [2Fe-2S] ferredoxin (R12424, EC 2.8.1.8). Catalysed by lipoyl synthase: lipA.

Glutathione biosynthesis, glutamate => glutathione (module M00118, complete in this genome):
Step 1: L-Glutamate => gamma-L-Glutamyl-L-cysteine. ATP + L-Glutamate + L-Cysteine <=> ADP + Orthophosphate + gamma-L-Glutamyl-L-cysteine (R00894, EC 6.3.2.2). Catalysed by glutamate---cysteine ligase: gshA (AN232_10025).
Step 2: gamma-L-Glutamyl-L-cysteine => Glutathione. ATP + gamma-L-Glutamyl-L-cysteine + Glycine <=> ADP + Orthophosphate + Glutathione (R00497, EC 6.3.2.3). Catalysed by glutathione synthase: AN232_08595.

Cobalamin biosynthesis, anaerobic, uroporphyrinogen III => sirohydrochlorin => cobyrinate a,c-diamide (module M00924, partly present):
Step 1: Uroporphyrinogen III => Precorrin 2. Reaction R03194 (cobA, AN232_04000), as in step 6 of module M00846.
Step 2: Precorrin 2 => Sirohydrochlorin. Reaction R03947 (cobA), as in step 7 of module M00846.
Step 3: Sirohydrochlorin => Cobalt-sirohydrochlorin. Sirohydrochlorin + Cobalt ion <=> Cobalt-sirohydrochlorin + 2 H+ (R05807, EC 4.99.1.3). Catalysed by sirohydrochlorin cobaltochelatase: AN232_14070.
Step 4: Cobalt-sirohydrochlorin => Cobalt-factor III. Cobalt-sirohydrochlorin + S-Adenosyl-L-methionine <=> Cobalt-factor III + S-Adenosyl-L-homocysteine (R05808, EC 2.1.1.151). Catalysed by precorrin-2/cobalt-factor-2 C20-methyltransferase: AN232_14075.
Step 5: Cobalt-factor III => Cobalt-precorrin 4. S-Adenosyl-L-methionine + Cobalt-factor III + Reduced acceptor <=> S-Adenosyl-L-homocysteine + Cobalt-precorrin 4 + Acceptor (R11580, EC 2.1.1.272). Catalysed by precorrin-3B C17-methyltransferase / cobalt-factor III methyltransferase: cobJ (AN232_14060).
Step 6: Cobalt-precorrin 4 => Cobalt-precorrin 5A. Cobalt-precorrin 4 + S-Adenosyl-L-methionine <=> Cobalt-precorrin 5A + S-Adenosyl-L-homocysteine (R05810, EC 2.1.1.271). Catalysed by precorrin-4/cobalt-precorrin-4 C11-methyltransferase: cbiF (AN232_14050).
Step 7: Cobalt-precorrin 5A => Cobalt-precorrin 5B. Cobalt-precorrin 5A + H2O <=> Cobalt-precorrin 5B + Acetaldehyde (R07772, EC 3.7.1.12). Catalysed by cobalt-precorrin 5A hydrolase: cbiG (AN232_14055).
Step 8: Cobalt-precorrin 5B => Cobalt-precorrin 6. Cobalt-precorrin 5B + S-Adenosyl-L-methionine <=> Cobalt-precorrin 6 + S-Adenosyl-L-homocysteine (R07773, EC 2.1.1.195). Catalysed by cobalt-precorrin-5B (C1)-methyltransferase: cbiD (AN232_14035).
Step 9: Cobalt-precorrin 6 => Cobalt-dihydro-precorrin 6. Cobalt-precorrin 6 + NADH + H+ <=> Cobalt-dihydro-precorrin 6 + NAD+ (R05812, EC 1.3.1.106). Catalysed by precorrin-6A/cobalt-precorrin-6A reductase: AN232_14065.
Step 10: Cobalt-dihydro-precorrin 6 => Cobalt-precorrin 7. Cobalt-dihydro-precorrin 6 + S-Adenosyl-L-methionine <=> Cobalt-precorrin 7 + S-Adenosyl-L-homocysteine + CO2 (R07774, EC 2.1.1.196). Catalysed by cobalt-precorrin-6B (C15)-methyltransferase: AN232_14045.
Step 11: Cobalt-precorrin 7 => Cobalt-precorrin 8. Cobalt-precorrin 7 + S-Adenosyl-L-methionine <=> Cobalt-precorrin 8 + S-Adenosyl-L-homocysteine (R07775, EC 2.1.1.289). Catalysed by cobalt-precorrin-7 (C5)-methyltransferase: AN232_14040.
Step 12: Cobalt-precorrin 8 <=> Cobyrinate (R05814, EC 5.4.99.60). Catalysed by precorrin-8X/cobalt-precorrin-8 methylmutase: AN232_14030.
Step 13: Cobyrinate => Cob(II)yrinate a,c diamide. Cobyrinate + 2 L-Glutamine + 2 ATP + 2 H2O <=> Cob(II)yrinate a,c diamide + 2 L-Glutamate + 2 ADP + 2 Orthophosphate (R05815, EC 6.3.5.11). Catalysed by cobyrinic acid a,c-diamide synthase: AN232_14020.

Cobalamin biosynthesis, aerobic, uroporphyrinogen III => precorrin 2 => cobyrinate a,c-diamide (module M00925, partly present):
Step 1: Uroporphyrinogen III => Precorrin 2. Reaction R03194 (cobA, AN232_04000), as in step 6 of module M00846.
Step 2: Precorrin 2 => Precorrin 3A. S-Adenosyl-L-methionine + Precorrin 2 <=> S-Adenosyl-L-homocysteine + Precorrin 3A + H+ (R03948, EC 2.1.1.130). Catalysed by precorrin-2/cobalt-factor-2 C20-methyltransferase: AN232_14075.
Step 3: Precorrin 3A => Precorrin 3B. Reaction R05217.
Step 4: Precorrin 3B => Precorrin 4. S-Adenosyl-L-methionine + Precorrin 3B <=> S-Adenosyl-L-homocysteine + Precorrin 4 (R05180, EC 2.1.1.131). Catalysed by precorrin-3B C17-methyltransferase / cobalt-factor III methyltransferase: cobJ.
Step 5: Precorrin 4 => Precorrin 5. S-Adenosyl-L-methionine + Precorrin 4 <=> S-Adenosyl-L-homocysteine + Precorrin 5 (R05181, EC 2.1.1.133). Catalysed by precorrin-4/cobalt-precorrin-4 C11-methyltransferase: cbiF.
Step 6: Precorrin 5 => Precorrin 6X. Reaction R05219.
Step 7: Precorrin 6X => Precorrin 6Y. Precorrin 6Y + NADP+ <=> Precorrin 6X + NADPH + H+ (R05150, EC 1.3.1.54). Catalysed by precorrin-6A/cobalt-precorrin-6A reductase: AN232_14065.
Step 8: Precorrin 6Y => Precorrin 8X. Reaction R05149.
Step 9: Precorrin 8X <=> Hydrogenobyrinate (R05177, EC 5.4.99.61). Catalysed by precorrin-8X/cobalt-precorrin-8 methylmutase: AN232_14030.
Step 10: Hydrogenobyrinate => Hydrogenobyrinate a,c diamide. Hydrogenobyrinate + 2 L-Glutamine + 2 ATP + 2 H2O <=> Hydrogenobyrinate a,c diamide + 2 Orthophosphate + 2 L-Glutamate + 2 ADP (R05224, EC 6.3.5.9). Catalysed by cobyrinic acid a,c-diamide synthase: AN232_14020.
Step 11: Hydrogenobyrinate a,c diamide => Cob(II)yrinate a,c diamide. Hydrogenobyrinate a,c diamide + Cobalt ion + ATP + H2O <=> Cob(II)yrinate a,c diamide + Orthophosphate + ADP + H+ (R05227, EC 6.6.1.2). Catalysed by cobaltochelatase CobS: AN232_27370.

C1-unit interconversion, prokaryotes (module M00140, partly present):
Step 1: Tetrahydrofolate => 5,10-Methylenetetrahydrofolate. 5,10-Methylenetetrahydrofolate + Glycine + H2O <=> Tetrahydrofolate + L-Serine (R00945, EC 2.1.2.1). Catalysed by glycine hydroxymethyltransferase: AN232_10830.
Step 2: 5,10-Methylenetetrahydrofolate <=> 5,10-Methenyltetrahydrofolate. 5,10-Methylenetetrahydrofolate + NADP+ <=> 5,10-Methenyltetrahydrofolate + NADPH (R01220, EC 1.5.1.5). Catalysed by methylenetetrahydrofolate dehydrogenase (NADP+) / methenyltetrahydrofolate cyclohydrolase: AN232_23630.
Step 3: 5,10-Methenyltetrahydrofolate <=> 10-Formyltetrahydrofolate. 5,10-Methenyltetrahydrofolate + H2O <=> 10-Formyltetrahydrofolate + H+ (R01655, EC 3.5.4.9). Catalysed by methylenetetrahydrofolate dehydrogenase (NADP+) / methenyltetrahydrofolate cyclohydrolase: AN232_23630.
Step 4: 10-Formyltetrahydrofolate => Tetrahydrofolate. Reaction R00943.

Further reactions:
* Coproporphyrin III => Fe-coproporphyrin III. Fe-coproporphyrin III + 2 H+ <=> Coproporphyrin III + Fe2+ (R11329, EC 4.99.1.9). Catalysed by protoporphyrin/coproporphyrin ferrochelatase: AN232_23895.
* D-Fructose 6-phosphate => D-Mannose 6-phosphate. D-Mannose 6-phosphate <=> D-Fructose 6-phosphate (R00772, EC 5.3.1.8). Catalysed by mannose-6-phosphate isomerase: AN232_18455.
* D-Glucose 1-phosphate => UDP-glucose. UTP + D-Glucose 1-phosphate <=> Diphosphate + UDP-glucose (R00289, EC 2.7.7.9). Catalysed by UTP--glucose-1-phosphate uridylyltransferase: AN232_13690, AN232_16770.
* UDP-glucose => UDP-glucuronate. UDP-glucose + H2O + 2 NAD+ <=> UDP-glucuronate + 2 NADH + 2 H+ (R00286, EC 1.1.1.22). Catalysed by UDPglucose 6-dehydrogenase: AN232_13770.
* Thiamin monophosphate => Thiamine. Thiamin monophosphate + H2O <=> Thiamine + Orthophosphate (R02135, EC 3.1.3.1). Catalysed by alkaline phosphatase: AN232_24480.
* 8-Amino-7-(carboxyamino)nonanoate => Dethiobiotin. 8-Amino-7-(carboxyamino)nonanoate + ATP <=> Dethiobiotin + ADP + Orthophosphate (R12934, EC 6.3.3.3). Catalysed by dethiobiotin synthetase: AN232_18290, AN232_22445.
* Chorismate => 4-Amino-4-deoxychorismate. Chorismate + L-Glutamine <=> 4-Amino-4-deoxychorismate + L-Glutamate (R01716, EC 2.6.1.85). Catalysed by para-aminobenzoate synthetase component II: AN232_06340; para-aminobenzoate synthetase component I: pabB (AN232_16275).
* 4-Amino-4-deoxychorismate => 4-Aminobenzoate. 4-Amino-4-deoxychorismate <=> 4-Aminobenzoate + Pyruvate (R05553, EC 4.1.3.38). Catalysed by 4-amino-4-deoxychorismate lyase: AN232_20170.
* Phylloquinone => Phylloquinol. Phylloquinone + NADH + H+ <=> Phylloquinol + NAD+ (R03816, EC 1.6.5.2). Catalysed by NAD(P)H dehydrogenase (quinone): AN232_20650; NAD(P)H dehydrogenase (quinone): AN232_01475.
* Heme => Heme O. Heme + H2O + trans,trans-Farnesyl diphosphate <=> Heme O + Diphosphate (R07411, EC 2.5.1.141). Catalysed by heme o synthase: AN232_24185.
* GTP => 7,8-Dihydroneopterin 3'-triphosphate. GTP + H2O <=> 7,8-Dihydroneopterin 3'-triphosphate + Formate (R00424, EC 3.5.4.16). Catalysed by GTP cyclohydrolase IA: AN232_13055.
* 7,8-Dihydroneopterin 3'-triphosphate => 6-Pyruvoyltetrahydropterin. 7,8-Dihydroneopterin 3'-triphosphate <=> 6-Pyruvoyltetrahydropterin + Triphosphate (R04286, EC 4.2.3.12). Catalysed by 6-pyruvoyltetrahydropterin/6-carboxytetrahydropterin synthase: queD (AN232_09550).
* 4-Methyl-5-(2-phosphooxyethyl)thiazole + 4-Amino-5-hydroxymethyl-2-methylpyrimidine diphosphate => Thiamin monophosphate. 4-Amino-5-hydroxymethyl-2-methylpyrimidine diphosphate + 4-Methyl-5-(2-phosphooxyethyl)thiazole <=> Diphosphate + Thiamin monophosphate (R03223, EC 2.5.1.3). Catalysed by thiamine-phosphate pyrophosphorylase: AN232_02965.
* Menaquinone => Menaquinol. Menaquinone + H+ + NADH <=> Menaquinol + NAD+ (R02964, EC 1.6.5.2). Catalysed by NAD(P)H dehydrogenase (quinone): AN232_20650; NAD(P)H dehydrogenase (quinone): AN232_01475.
* NAD+ => NADP+. ATP + NAD+ <=> ADP + NADP+ (R00104, EC 2.7.1.23). Catalysed by NAD+ kinase: AN232_10490.
* 6-Hydroxymethyl-7,8-dihydropterin diphosphate => N-[(7,8-Dihydropterin-6-yl)methyl]-4-(beta-D-ribofuranosyl)aniline 5'-phosphate. 6-Hydroxymethyl-7,8-dihydropterin diphosphate + 4-(beta-D-Ribofuranosyl)aniline 5'-phosphate <=> N-[(7,8-Dihydropterin-6-yl)methyl]-4-(beta-D-ribofuranosyl)aniline 5'-phosphate + Diphosphate (R10339, EC 2.5.1.105). Catalysed by 7,8-dihydropterin-6-yl-methyl-4-(beta-D-ribofuranosyl)aminobenzene 5'-phosphate synthase: AN232_23565.
* Dihydrofolate <=> Folate. Dihydrofolate + NAD+ <=> Folate + NADH + H+ (R02235, EC 1.5.1.3). Catalysed by dihydrofolate reductase: AN232_26230.
* Folate => Tetrahydrofolate. Tetrahydrofolate + 2 NAD+ <=> Folate + 2 NADH + 2 H+ (R00937, EC 1.5.1.3). Catalysed by dihydrofolate reductase: AN232_26230.
* Tetrahydrofolate <=> THF-L-glutamate. ATP + Tetrahydrofolate + L-Glutamate <=> ADP + Orthophosphate + THF-L-glutamate (R00942, EC 6.3.2.17). Catalysed by dihydrofolate synthase / folylpolyglutamate synthase: AN232_12240.
* Folate => Tetrahydrofolate. Tetrahydrofolate + 2 NADP+ <=> Folate + 2 NADPH + 2 H+ (R00940, EC 1.5.1.3). Catalysed by dihydrofolate reductase: AN232_26230.
* Dihydrofolate <=> Folate. Dihydrofolate + NADP+ <=> Folate + NADPH + H+ (R02236, EC 1.5.1.3). Catalysed by dihydrofolate reductase: AN232_26230.
* UDP-glucuronate <=> UDP-D-galacturonate (R01385, EC 5.1.3.6). Catalysed by UDP-glucuronate 4-epimerase: AN232_13785.
* 4-Amino-5-hydroxymethyl-2-methylpyrimidine => 4-Amino-2-methyl-5-(phosphooxymethyl)pyrimidine. ATP + 4-Amino-5-hydroxymethyl-2-methylpyrimidine <=> ADP + 4-Amino-2-methyl-5-(phosphooxymethyl)pyrimidine (R03471, EC 2.7.1.49). Catalysed by hydroxymethylpyrimidine/phosphomethylpyrimidine kinase: thiD.
* 5-(2-Hydroxyethyl)-4-methylthiazole => 4-Methyl-5-(2-phosphooxyethyl)thiazole. ATP + 5-(2-Hydroxyethyl)-4-methylthiazole <=> ADP + 4-Methyl-5-(2-phosphooxyethyl)thiazole (R04448, EC 2.7.1.50). Catalysed by hydroxyethylthiazole kinase: AN232_13345.
* Enzyme N6-(dihydrolipoyl)lysine <=> Enzyme N6-(lipoyl)lysine. Enzyme N6-(dihydrolipoyl)lysine + NAD+ <=> Enzyme N6-(lipoyl)lysine + NADH + H+ (R07618, EC 1.8.1.4). Catalysed by dihydrolipoyl dehydrogenase: lpdA (AN232_25885).
* Pyridoxal <=> Pyridoxal phosphate. ATP + Pyridoxal <=> ADP + Pyridoxal phosphate (R00174, EC 2.7.1.35). Catalysed by pyridoxine kinase: AN232_00685, pdxK (AN232_11595), AN232_18585.
* L-Methionine => S-Adenosyl-L-methionine. Orthophosphate + Diphosphate + S-Adenosyl-L-methionine <=> ATP + L-Methionine + H2O (R00177, EC 2.5.1.6). Catalysed by S-adenosylmethionine synthetase: metK (AN232_08620).
* Nicotinamide => Nicotinate. Nicotinamide + H2O <=> Nicotinate + Ammonia (R01268, EC 3.5.1.19). Catalysed by nicotinamidase/pyrazinamidase: AN232_19485.
* Nicotinate => Nicotinate D-ribonucleotide. Nicotinate D-ribonucleotide + Diphosphate + ADP + Orthophosphate <=> Nicotinate + 5-Phospho-alpha-D-ribose 1-diphosphate + ATP + H2O + H+ (R01724, EC 6.3.4.21). Catalysed by nicotinate phosphoribosyltransferase: pncB (AN232_21745).
* Cob(I)alamin => Cobamide coenzyme. ATP + Cob(I)alamin <=> Triphosphate + Cobamide coenzyme (R01492, EC 2.5.1.154, 2.5.1.17). Catalysed by cob(I)alamin adenosyltransferase: AN232_07865; ethanolamine utilization cobalamin adenosyltransferase: AN232_11425; cob(I)alamin adenosyltransferase: cobO.
* Pyridoxine <=> Pyridoxine phosphate. ATP + Pyridoxine <=> ADP + Pyridoxine phosphate (R01909, EC 2.7.1.35). Catalysed by pyridoxine kinase: AN232_00685, pdxK, AN232_18585.
* L-Cysteine => [Enzyme]-S-sulfanylcysteine. [Enzyme]-cysteine + L-Cysteine <=> [Enzyme]-S-sulfanylcysteine + L-Alanine (R07460, EC 2.8.1.7). Catalysed by cysteine desulfurase: AN232_10950.
* Octanoic acid => [Lipoyl-carrier protein E2]-N6-octanoyl-L-lysine. ATP + Octanoic acid + Lipoyl-carrier protein E2 <=> [Lipoyl-carrier protein E2]-N6-octanoyl-L-lysine + AMP + Diphosphate (R12429, EC 6.3.1.20). Catalysed by lipoate---protein ligase: lplA (AN232_00265).
* 7,8-Dihydrobiopterin => Tetrahydrobiopterin. Tetrahydrobiopterin + NADP+ <=> 7,8-Dihydrobiopterin + NADPH + H+ (R11765, EC 1.5.1.3). Catalysed by dihydrofolate reductase: AN232_26230.
* THF-polyglutamate <=> THF-polyglutamate. ATP + THF-polyglutamate(n) + L-Glutamate <=> ADP + Orthophosphate + THF-polyglutamate(n+1) (R04241, EC 6.3.2.17). Catalysed by dihydrofolate synthase / folylpolyglutamate synthase: AN232_12240.

Modules complete in this genome:
* Riboflavin biosynthesis, plants and bacteria, GTP => riboflavin/FMN/FAD (M00125)
* Tetrahydrofolate biosynthesis, GTP => THF (M00126)
* Thiamine biosynthesis, prokaryotes, AIR (+ DXP/tyrosine) => TMP/TPP (M00127)
* Adenine ribonucleotide biosynthesis, IMP => ADP,ATP (M00049)
* De novo pyrimidine biosynthesis, glutamine (+ PRPP) => UMP (M00051)
* Pyrimidine ribonucleotide biosynthesis, UMP => UDP/UTP,CDP/CTP (M00052)
* NAD biosynthesis, aspartate => quinolinate => NAD (M00115)
* Menaquinone biosynthesis, chorismate (+ polyprenyl-PP) => menaquinol (M00116)
* Ubiquinone biosynthesis, prokaryotes, chorismate (+ polyprenyl-PP) => ubiquinol (M00117)
* Glutathione biosynthesis, glutamate => glutathione (M00118)
* Pantothenate biosynthesis, valine/L-aspartate => pantothenate (M00119)
* Coenzyme A biosynthesis, pantothenate => CoA (M00120)
* Heme biosynthesis, plants and bacteria, glutamate => heme (M00121)
* Cobalamin biosynthesis, cobyrinate a,c-diamide => cobalamin (M00122)
* Biotin biosynthesis, pimeloyl-ACP/CoA => biotin (M00123)
* Pyridoxal phosphate biosynthesis, erythrose-4P => pyridoxal-P (M00124)
* Pimeloyl-ACP biosynthesis, BioC-BioH pathway, malonyl-ACP => pimeloyl-ACP (M00572)
* Siroheme biosynthesis, glutamyl-tRNA => siroheme (M00846)
* Lipoic acid biosynthesis, plants and bacteria, octanoyl-ACP => dihydrolipoyl-E2/H (M00881)
* Molybdenum cofactor biosynthesis, GTP => molybdenum cofactor (M00880)
